Glycolysis / Gluconeogenesis in an organism or community that the file does not name
Subsystem of model_spneumoniaeR6 (BioSystemsUM/biomeneco), a genome-scale metabolic model of an organism or community that the file does not name. It holds 22 reactions and 26 genes.

reaction | equation | compartment | EC | gene rule | PMID
R01602_C3_cytop: alpha-D-Glucose<=>beta-D-Glucose | alpha-D-Glucose <=> beta-D-Glucose | cytoplasmic | 5.1.3.3 | galM [spr0065] | -
R01600_C3_cytop: ATP+beta-D-Glucose=>ADP+beta-D-Glucose6-phosphate | ATP + beta-D-Glucose => beta-D-Glucose 6-phosphate + ADP | cytoplasmic | 2.7.1.1, 2.7.1.2 | glcK [spr0584] | -
R03321_C3_cytop: beta-D-Glucose6-phosphate<=>beta-D-Fructose6-phosphate | beta-D-Glucose 6-phosphate <=> beta-D-Fructose 6-phosphate | cytoplasmic | 5.3.1.9 | pgi [spr1882] | -
R04779_C3_cytop: ATP+beta-D-Fructose6-phosphate=>ADP+beta-D-Fructose1,6-bisphosphate | beta-D-Fructose 6-phosphate + ATP => ADP + beta-D-Fructose 1,6-bisphosphate | cytoplasmic | 2.7.1.11 | pfkA [spr0796] or fruB [spr0779] or lacC [spr1074] | -
R01070_C3_cytop: beta-D-Fructose1,6-bisphosphate<=>Glyceronephosphate+D-Glyceraldehyde3-phosphate | beta-D-Fructose 1,6-bisphosphate <=> D-Glyceraldehyde 3-phosphate + Glycerone phosphate | cytoplasmic | 4.1.2.13 | fba [spr0530] | -
R01015_C3_cytop: D-Glyceraldehyde3-phosphate<=>Glyceronephosphate | D-Glyceraldehyde 3-phosphate <=> Glycerone phosphate | cytoplasmic | 5.3.1.1 | tpiA [spr1432] | -
R01061_C3_cytop: D-Glyceraldehyde3-phosphate+Orthophosphate+NAD+=>3-Phospho-D-glyceroylphosphate+NADH+H+ | D-Glyceraldehyde 3-phosphate + Orthophosphate + NAD+ => NADH + H+ + 3-Phospho-D-glyceroyl phosphate | cytoplasmic | 1.2.1.12, 1.2.1.59 | gapA [spr1825] | -
R01512_C3_cytop: ADP+3-Phospho-D-glyceroylphosphate<=>ATP+3-Phospho-D-glycerate | 3-Phospho-D-glyceroyl phosphate + ADP <=> ATP + 3-Phospho-D-glycerate | cytoplasmic | 2.7.2.3 | pgk [spr0441] | -
R01518_C3_cytop: 2-Phospho-D-glycerate<=>3-Phospho-D-glycerate | 2-Phospho-D-glycerate <=> 3-Phospho-D-glycerate | cytoplasmic | 5.4.2.1 | gpmB [spr0219] or gpmB [spr0887] or gpmA [spr1499] | -
R01058_C3_cytop: D-Glyceraldehyde3-phosphate+NADP++H2O=>3-Phospho-D-glycerate+NADPH+H+ | H2O + D-Glyceraldehyde 3-phosphate + NADP+ => H+ + 3-Phospho-D-glycerate + NADPH | cytoplasmic | 1.2.1.9 | gapN [spr1028] | -
R02740_C3_cytop: alpha-D-Glucose6-phosphate<=>beta-D-Fructose6-phosphate | alpha-D-Glucose 6-phosphate <=> beta-D-Fructose 6-phosphate | cytoplasmic | 5.3.1.9 | pgi [spr1882] | -
R02739_C3_cytop: alpha-D-Glucose6-phosphate<=>beta-D-Glucose6-phosphate | alpha-D-Glucose 6-phosphate <=> beta-D-Glucose 6-phosphate | cytoplasmic | 5.1.3.15, 5.3.1.9 | pgi [spr1882] | -
R02569_C3_cytop: Acetyl-CoA+EnzymeN6-(dihydrolipoyl)lysine<=>CoA+[Dihydrolipoyllysine-residueacetyltransferase]S-acetyldihydrolipoyllysine | Enzyme N6-(dihydrolipoyl)lysine + Acetyl-CoA <=> CoA + [Dihydrolipoyllysine-residue acetyltransferase] S-acetyldihydrolipoyllysine | cytoplasmic | 2.3.1.12 | acoC [spr1049] | -
R01786_C3_cytop: ATP+alpha-D-Glucose=>ADP+alpha-D-Glucose6-phosphate | alpha-D-Glucose + ATP => alpha-D-Glucose 6-phosphate + ADP | cytoplasmic | 2.7.1.1, 2.7.1.2 | glcK [spr0584] | -
R00959_C3_cytop: D-Glucose1-phosphate<=>alpha-D-Glucose6-phosphate | D-Glucose 1-phosphate <=> alpha-D-Glucose 6-phosphate | cytoplasmic | 5.4.2.2 | pgm [spr1351] | -
R00658_C3_cytop: 2-Phospho-D-glycerate<=>Phosphoenolpyruvate+H2O | 2-Phospho-D-glycerate <=> H2O + Phosphoenolpyruvate | cytoplasmic | 4.2.1.11 | eno [spr1036] | -
R00200_C3_cytop: ADP+Phosphoenolpyruvate=>ATP+Pyruvate | Phosphoenolpyruvate + ADP => Pyruvate + ATP | cytoplasmic | 2.7.1.40 | pykF [spr0797] | -
R00014_C3_cytop: Pyruvate+Thiamindiphosphate=>2-(alpha-Hydroxyethyl)thiaminediphosphate+CO2 | Thiamin diphosphate + Pyruvate => 2-(alpha-Hydroxyethyl)thiamine diphosphate + CO2 | cytoplasmic | 1.2.4.1, 2.2.1.6, 4.1.1.1 | ilvH [spr0402] or ilvB [spr0401] | -
R03270_C3_cytop: 2-(alpha-Hydroxyethyl)thiaminediphosphate+EnzymeN6-(lipoyl)lysine=>[Dihydrolipoyllysine-residueacetyltransferase]S-acetyldihydrolipoyllysine+Thiamindiphosphate | 2-(alpha-Hydroxyethyl)thiamine diphosphate + Enzyme N6-(lipoyl)lysine => Thiamin diphosphate + [Dihydrolipoyllysine-residue acetyltransferase] S-acetyldihydrolipoyllysine | cytoplasmic | 1.2.4.1 | - | -
R00703_C3_cytop: Pyruvate+NADH+H+=>(S)-Lactate+NAD+ | NADH + H+ + Pyruvate => (S)-Lactate + NAD+ | cytoplasmic | 1.1.1.27 | ldh [spr1100] | -
R07618_C3_cytop: EnzymeN6-(dihydrolipoyl)lysine+NAD+<=>EnzymeN6-(lipoyl)lysine+NADH+H+ | Enzyme N6-(dihydrolipoyl)lysine + NAD+ <=> NADH + H+ + Enzyme N6-(lipoyl)lysine | cytoplasmic | 1.8.1.4 | acoL [spr1048] | -
R00754_C3_cytop: Ethanol+NAD+<=>Acetaldehyde+NADH+H+ | Ethanol + NAD+ <=> NADH + H+ + Acetaldehyde | cytoplasmic | 1.1.1.1, 1.1.1.71 | adh [spr1866] or adh2 [spr1963] or adhP [spr0262] or adhE [spr1837] or adhB [spr1670] | -

Genes: pgk, tpiA, galM, gapA, pfkA, fruB, lacC, ilvH, ilvB, acoC, pykF, glcK, fba, pgm, gpmB, gpmA, pgi, ldh, eno, acoL, adh, adh2, adhP, adhE, adhB, gapN